Pathway: Glycerophospholipid metabolism - Rhodopseudomonas palustris BisB5
KEGG pathway rpd00564
Organism: Rhodopseudomonas palustris BisB5 (Prokaryotes > Bacteria > Alphaproteobacteria > Rhodopseudomonas)
Projected from a reference pathway through KEGG orthologs, so not all of it need apply to this organism.
Class: Metabolism > Lipid metabolism

Phosphatidylcholine (PC) biosynthesis, PE => PC (module M00091, complete in this genome)
Step 1: Phosphatidylethanolamine => Phosphatidyl-N-methylethanolamine. S-Adenosyl-L-methionine + Phosphatidylethanolamine <=> S-Adenosyl-L-homocysteine + Phosphatidyl-N-methylethanolamine (R02056, EC 2.1.1.17). Catalysed by phosphatidylethanolamine/phosphatidyl-N-methylethanolamine N-methyltransferase: RPD_0389, RPD_3961.
Step 2: Phosphatidyl-N-methylethanolamine => Phosphatidyl-N-dimethylethanolamine. S-Adenosyl-L-methionine + Phosphatidyl-N-methylethanolamine <=> S-Adenosyl-L-homocysteine + Phosphatidyl-N-dimethylethanolamine (R03424, EC 2.1.1.71). Catalysed by phosphatidylethanolamine/phosphatidyl-N-methylethanolamine N-methyltransferase: RPD_0389, RPD_3961.
Step 3: Phosphatidyl-N-dimethylethanolamine => Phosphatidylcholine. S-Adenosyl-L-methionine + Phosphatidyl-N-dimethylethanolamine <=> S-Adenosyl-L-homocysteine + Phosphatidylcholine (R01320, EC 2.1.1.71). Catalysed by phosphatidylethanolamine/phosphatidyl-N-methylethanolamine N-methyltransferase: RPD_0389, RPD_3961.

Phosphatidylethanolamine (PE) biosynthesis, PA => PS => PE (module M00093, complete in this genome)
Step 1: Phosphatidate => CDP-diacylglycerol. CTP + Phosphatidate <=> Diphosphate + CDP-diacylglycerol (R01799, EC 2.7.7.41). Catalysed by phosphatidate cytidylyltransferase: RPD_2852.
Step 2: CDP-diacylglycerol => Phosphatidylserine. CDP-diacylglycerol + L-Serine <=> CMP + Phosphatidylserine (R01800, EC 2.7.8.8). Catalysed by CDP-diacylglycerol---serine O-phosphatidyltransferase: RPD_2076.
Step 3: Phosphatidylserine => Phosphatidylethanolamine. Phosphatidylserine <=> Phosphatidylethanolamine + CO2 (R02055, EC 4.1.1.65). Catalysed by phosphatidylserine decarboxylase: RPD_2075.

Further reactions
1,2-Diacyl-sn-glycerol => Phosphatidate. ATP + 1,2-Diacyl-sn-glycerol <=> ADP + Phosphatidate (R02240, EC 2.7.1.107). Catalysed by diacylglycerol kinase (ATP): RPD_2059.
1,2-Diacyl-sn-glycerol => Diacylglycerylhomoserine. 1,2-Diacyl-sn-glycerol + S-Adenosyl-L-methionine <=> Diacylglycerylhomoserine + 5'-Methylthioadenosine (R09072). Catalysed by S-adenosylmethionine-diacylglycerol 3-amino-3-carboxypropyl transferase: RPD_0627.
Diacylglycerylhomoserine => Diacylglyceryl-N,N,N-trimethylhomoserine. Diacylglycerylhomoserine + 3 S-Adenosyl-L-methionine <=> Diacylglyceryl-N,N,N-trimethylhomoserine + 3 S-Adenosyl-L-homocysteine (R09073). Catalysed by S-adenosylmethionine-diacylgycerolhomoserine-N-methlytransferase: RPD_0628.
sn-Glycerol 3-phosphate <=> Glycerone phosphate. sn-Glycerol 3-phosphate + NAD+ <=> Glycerone phosphate + NADH + H+ (R00842, EC 1.1.1.94). Catalysed by glycerol-3-phosphate dehydrogenase (NAD(P)+): RPD_0471.
1-Acyl-sn-glycerol 3-phosphate => Phosphatidate. Phosphatidate + CoA <=> 1-Acyl-sn-glycerol 3-phosphate + Acyl-CoA (R02241, EC 2.3.1.51). Catalysed by 1-acyl-sn-glycerol-3-phosphate acyltransferase: RPD_0946.
sn-Glycerol 3-phosphate <=> Glycerone phosphate. sn-Glycerol 3-phosphate + NADP+ <=> Glycerone phosphate + NADPH + H+ (R00844, EC 1.1.1.94). Catalysed by glycerol-3-phosphate dehydrogenase (NAD(P)+): RPD_0471.
sn-Glycerol 3-phosphate <=> Glycerone phosphate. sn-Glycerol 3-phosphate + FAD <=> Glycerone phosphate + FADH2 (R00848, EC 1.1.5.3). Catalysed by glycerol-3-phosphate dehydrogenase: RPD_1035, RPD_4069.
sn-Glycerol 3-phosphate => 1-Acyl-sn-glycerol 3-phosphate. Acyl phosphate + sn-Glycerol 3-phosphate <=> 1-Acyl-sn-glycerol 3-phosphate + Orthophosphate (R12241, EC 2.3.1.275). Catalysed by acyl phosphate:glycerol-3-phosphate acyltransferase: RPD_3030.
Ethanolamine <=> Acetaldehyde. Ethanolamine <=> Acetaldehyde + Ammonia (R00749, EC 4.3.1.7). Catalysed by ethanolamine ammonia-lyase large subunit: RPD_2981; ethanolamine ammonia-lyase small subunit: RPD_2982.
CDP-diacylglycerol => Phosphatidylglycerophosphate. CDP-diacylglycerol + sn-Glycerol 3-phosphate <=> CMP + Phosphatidylglycerophosphate (R01801, EC 2.7.8.5). Catalysed by CDP-diacylglycerol---glycerol-3-phosphate 3-phosphatidyltransferase: RPD_1280.
CDP-diacylglycerol + Phosphatidylglycerol => Cardiolipin. Phosphatidylglycerol + CDP-diacylglycerol <=> Cardiolipin + CMP (R02030, EC 2.7.8.41). Catalysed by cardiolipin synthase (CMP-forming): RPD_1280, RPD_2954.
CDP-diacylglycerol => Phosphatidylcholine. CDP-diacylglycerol + Choline <=> CMP + Phosphatidylcholine (R05794, EC 2.7.8.24). Catalysed by phosphatidylcholine synthase: RPD_2630.

Other genes on the map
RPD_0871: alpha/beta hydrolase fold [K01048; EC 3.1.1.5]

Modules complete in this genome
Phosphatidylcholine (PC) biosynthesis, PE => PC (M00091)
Phosphatidylethanolamine (PE) biosynthesis, PA => PS => PE (M00093)
